Fructose and mannose metabolism in an organism or community that the file does not name
Subsystem of TorientalisShintoku (maureencarey/paradigm), a genome-scale metabolic model of an organism or community that the file does not name. It holds 3 reactions and 2 genes.
The model file names no subsystems; reactions are grouped by the subsystem or pathway that their identifiers have in BiGG, VMH, KEGG or MetaCyc, so a group may be only a fragment of its pathway.

1. D-mannose-6-phosphate aldose-ketose-isomerase (MPAKI), EC 5.3.1.8
   D-Mannose 6-phosphate => Beta-D-Fructose 6-phosphate  (cytosol)
   Genes: TOT_040000061-t26_1-p1

2. Mannose 1 phosphate guanylyltransferase (MAN1PT), EC 2.7.7.13
   GTP + H+ + D-Mannose 1-phosphate => GDP-D-mannose + Diphosphate  (cytosol)
   Genes: TOT_020000622-t26_1-p1

3. D Fructose 1 phosphate D glyceraldehyde 3 phosphate lyase (FBA2), EC 4.1.2.13
   D-Fructose 1-phosphate => Dihydroxyacetone phosphate + D-Glyceraldehyde  (cytosol)